Propanoate metabolism in Phascolarctobacterium succinatutens YIT 12067
Subsystem of AGORA 1.03 Phascolarctobacterium succinatutens YIT 12067, a genome-scale metabolic model of Phascolarctobacterium succinatutens YIT 12067. It holds 4 reactions and 4 genes.

1. Methylmalonyl-CoA mutase (MMM2r)
   Succinyl-CoA ⇌ (R)-methylmalonyl-CoA(5-)  (cytosol)
   Genes: 626939.3.peg.1173 or (626939.3.peg.391 and 626939.3.peg.392)

2. methylmalonyl-CoA epimerase (MME), EC 5.1.99.1
   (R)-methylmalonyl-CoA(5-) ⇌ (S)-methylmalonyl-CoA(5-)  (cytosol)

3. Phosphate acetyltransferase (PTA2), EC 2.3.1.222, 2.3.1.8
   phosphate + Propanoyl-CoA → CoA + Propanoyl phosphate  (cytosol)

4. Propionate kinase (PPAKr), EC 2.7.2.15
   ADP + Propanoyl phosphate ⇌ ATP + propionate  (cytosol)
   Genes: 626939.3.peg.1825

Genes: 626939.3.peg.1173, 626939.3.peg.391, 626939.3.peg.392, 626939.3.peg.1825